Pathway: Metabolic pathways - Aquella oligotrophica (part 5 of 6)
KEGG pathway nba01100
Organism: Aquella oligotrophica (Prokaryotes > Bacteria > Betaproteobacteria > Aquella)
The steps and any description are KEGG's general ones. This genome's genes are matched to them by orthology.

Further reactions:
* CoA <=> Acyl-carrier protein. CoA + Apo-[acyl-carrier protein] <=> Adenosine 3',5'-bisphosphate + Acyl-carrier protein (R01625, EC 2.7.8.7, 2.7.8.-). Catalysed by holo-[acyl-carrier protein] synthase: CUN60_12380; 4'-phosphopantetheinyl transferase: CUN60_07665.
* Acetoacetyl-CoA <=> Acetoacetate. ATP + Acetoacetate + CoA <=> AMP + Diphosphate + Acetoacetyl-CoA (R01357, EC 6.2.1.16). Catalysed by acetoacetyl-CoA synthetase: CUN60_00660.
* (R)-3-Hydroxybutanoyl-CoA <=> Poly-beta-hydroxybutyrate. n (R)-3-Hydroxybutanoyl-CoA <=> Poly-beta-hydroxybutyrate + n CoA (R04254, EC 2.3.1.304). Catalysed by poly[(R)-3-hydroxyalkanoate] polymerase subunit PhaC: CUN60_01820.
* Propanoyl-CoA <=> Propanoyl phosphate. Propanoyl-CoA + Orthophosphate <=> Propanoyl phosphate + CoA (R00921, EC 2.3.1.8). Catalysed by phosphate acetyltransferase: CUN60_04745, CUN60_10695.
* Propanoyl-CoA <=> 2-Methylacetoacetyl-CoA. Propanoyl-CoA + Acetyl-CoA <=> CoA + 2-Methylacetoacetyl-CoA (R00927, EC 2.3.1.16). Catalysed by acetyl-CoA acyltransferase: CUN60_10865.
* Fumarate <=> L-Aspartate. L-Aspartate <=> Fumarate + Ammonia (R00490, EC 4.3.1.1). Catalysed by aspartate ammonia-lyase: CUN60_04390.
* L-Glutamate <=> L-Glutamine. L-Glutamine + H2O <=> L-Glutamate + Ammonia (R00256, EC 6.3.5.5). Catalysed by carbamoyl-phosphate synthase large subunit: CUN60_02835, CUN60_03615; carbamoyl-phosphate synthase small subunit: CUN60_02830, CUN60_03610.
* L-Glutamate <=> D-Glutamate (R00260, EC 5.1.1.3). Catalysed by glutamate racemase: CUN60_08815.
* 2-Oxoglutarate <=> L-Glutamate. 2 L-Glutamate + NADP+ <=> L-Glutamine + 2-Oxoglutarate + NADPH + H+ (R00114, EC 1.4.1.13). Catalysed by glutamate synthase (NADPH) large chain: CUN60_02855; glutamate synthase (NADPH) small chain: CUN60_02850.
* L-Glutamate <=> (S)-1-Pyrroline-5-carboxylate. (S)-1-Pyrroline-5-carboxylate + NAD+ + 2 H2O <=> L-Glutamate + NADH + H+ (R00707, EC 1.2.1.88). Catalysed by RHH-type transcriptional regulator, proline utilization regulon repressor / proline dehydrogenase / delta 1-pyrroline-5-carboxylate dehydrogenase: putA.
* 2-Oxoglutarate <=> L-Glutamate. L-Glutamate + NAD+ + H2O <=> 2-Oxoglutarate + Ammonia + NADH + H+ (R00243, EC 1.4.1.2). Catalysed by glutamate dehydrogenase: CUN60_07670.
* Glyoxylate <=> Glycolate. Glycolate + NADP+ <=> Glyoxylate + NADPH + H+ (R00465, EC 1.1.1.79). Catalysed by glyoxylate/hydroxypyruvate reductase: CUN60_10430.
* (4R)-4-Hydroxy-2-oxoglutarate <=> L-erythro-4-Hydroxyglutamate. L-erythro-4-Hydroxyglutamate + 2-Oxoglutarate <=> (4R)-4-Hydroxy-2-oxoglutarate + L-Glutamate (R05052, EC 2.6.1.1). Catalysed by aspartate aminotransferase: CUN60_07290.
* L-erythro-4-Hydroxyglutamate <=> L-1-Pyrroline-3-hydroxy-5-carboxylate. L-1-Pyrroline-3-hydroxy-5-carboxylate + NAD+ + 2 H2O <=> L-erythro-4-Hydroxyglutamate + NADH + H+ (R04444, EC 1.2.1.88). Catalysed by RHH-type transcriptional regulator, proline utilization regulon repressor / proline dehydrogenase / delta 1-pyrroline-5-carboxylate dehydrogenase: putA.
* L-erythro-4-Hydroxyglutamate <=> L-1-Pyrroline-3-hydroxy-5-carboxylate. L-1-Pyrroline-3-hydroxy-5-carboxylate + NADP+ + 2 H2O <=> L-erythro-4-Hydroxyglutamate + NADPH + H+ (R04445, EC 1.2.1.88). Catalysed by RHH-type transcriptional regulator, proline utilization regulon repressor / proline dehydrogenase / delta 1-pyrroline-5-carboxylate dehydrogenase: putA.
* L-erythro-4-Hydroxyglutamate <=> L-4-Hydroxyglutamate semialdehyde. L-erythro-4-Hydroxyglutamate + NADH + H+ <=> L-4-Hydroxyglutamate semialdehyde + NAD+ + H2O (R05051, EC 1.2.1.88). Catalysed by RHH-type transcriptional regulator, proline utilization regulon repressor / proline dehydrogenase / delta 1-pyrroline-5-carboxylate dehydrogenase: putA.
* (4R)-4-Hydroxy-2-oxoglutarate <=> L-erythro-4-Hydroxyglutamate. D-Aspartate + (4R)-4-Hydroxy-2-oxoglutarate <=> Oxaloacetate + L-erythro-4-Hydroxyglutamate (R05053, EC 2.6.1.21). Catalysed by D-alanine transaminase: CUN60_08165.
* Glycine <=> L-2-Amino-3-oxobutanoic acid. Acetyl-CoA + Glycine <=> CoA + L-2-Amino-3-oxobutanoic acid (R00371, EC 2.3.1.29). Catalysed by glycine C-acetyltransferase: CUN60_01315.
* Glycine <=> L-Threonine. L-Threonine <=> Glycine + Acetaldehyde (R00751, EC 4.1.2.48). Catalysed by threonine aldolase: CUN60_10155.
* L-Threonine <=> L-2-Amino-3-oxobutanoic acid. L-Threonine + NAD+ <=> L-2-Amino-3-oxobutanoic acid + NADH + H+ (R01465, EC 1.1.1.103). Catalysed by threonine 3-dehydrogenase: CUN60_01310.
* Acetate <=> Acetyl adenylate. ATP + Acetate <=> Diphosphate + Acetyl adenylate (R00316, EC 6.2.1.1). Catalysed by acetyl-CoA synthetase: acs.
* Acetyl adenylate <=> Acetyl-CoA. Acetyl adenylate + CoA <=> AMP + Acetyl-CoA (R00236, EC 6.2.1.1). Catalysed by acetyl-CoA synthetase: acs.
* Acetaldehyde <=> Acetate. Acetaldehyde + NAD+ + H2O <=> Acetate + NADH + H+ (R00710, EC 1.2.1.3). Catalysed by aldehyde dehydrogenase (NAD+): CUN60_11150.
* Pyruvate <=> Acetyl-CoA. Pyruvate + CoA + NAD+ <=> Acetyl-CoA + CO2 + NADH + H+ (R00209, EC 1.2.1.104). Catalysed by pyruvate dehydrogenase E1 component: aceE (CUN60_11895); dihydrolipoyl dehydrogenase: lpdA.
* Pyruvate <=> (R)-Lactate. (R)-Lactate + Acceptor <=> Pyruvate + Reduced acceptor (R00297, EC 1.1.99.6). Catalysed by D-lactate dehydrogenase: CUN60_07370.
* Pyruvate <=> L-Cysteine. L-Cysteine + H2O <=> Hydrogen sulfide + Pyruvate + Ammonia (R00782, EC 4.4.1.1, 4.4.1.13). Catalysed by cystathionine gamma-lyase: CUN60_06755; cysteine-S-conjugate beta-lyase: CUN60_08010.
* L-Cystine <=> Thiocysteine. L-Cystine + H2O <=> Pyruvate + Ammonia + Thiocysteine (R02408, EC 4.4.1.1, 4.4.1.13). Catalysed by cystathionine gamma-lyase: CUN60_06755; cysteine-S-conjugate beta-lyase: CUN60_08010.
* L-Cysteate <=> 3-Sulfopyruvate. L-Cysteate + 2-Oxoglutarate <=> 3-Sulfopyruvate + L-Glutamate (R02433, EC 2.6.1.1). Catalysed by aspartate aminotransferase: CUN60_07290.
* L-Cysteate <=> Pyruvate. L-Cysteate + H2O <=> Pyruvate + HSO3- + Ammonia (R07634, EC 4.4.1.25). Catalysed by L-cysteate sulfo-lyase: CUN60_08590.
* Pyruvate <=> D-Alanine. D-Alanine + 2-Oxoglutarate <=> Pyruvate + D-Glutamate (R01148, EC 2.6.1.21). Catalysed by D-alanine transaminase: CUN60_08165.
* D-Alanine <=> D-Alanyl-D-alanine. ATP + 2 D-Alanine <=> ADP + Orthophosphate + D-Alanyl-D-alanine (R01150, EC 6.3.2.4). Catalysed by D-alanine-D-alanine ligase: CUN60_02575.
* Pyruvate <=> D-Alanine. D-Amino acid + Pyruvate <=> 2-Oxo acid + D-Alanine (R01344, EC 2.6.1.21). Catalysed by D-alanine transaminase: CUN60_08165.
* 3-Sulfinylpyruvate <=> 3-Sulfino-L-alanine. 3-Sulfino-L-alanine + 2-Oxoglutarate <=> 3-Sulfinylpyruvate + L-Glutamate (R02619, EC 2.6.1.1). Catalysed by aspartate aminotransferase: CUN60_07290.
* L-Cysteine + [Enzyme]-cysteine <=> [Enzyme]-S-sulfanylcysteine. [Enzyme]-cysteine + L-Cysteine <=> [Enzyme]-S-sulfanylcysteine + L-Alanine (R07460, EC 2.8.1.7). Catalysed by cysteine desulfurase: CUN60_08150.
* Mercaptopyruvate <=> L-Cysteine. L-Cysteine + 2-Oxoglutarate <=> Mercaptopyruvate + Glutamate (R00896, EC 2.6.1.1). Catalysed by aspartate aminotransferase: CUN60_07290.
* Methylglyoxal <=> Hydroxyacetone. Methylglyoxal + NADPH + H+ <=> Hydroxyacetone + NADP+ (R02528, EC 1.1.1.-). Catalysed by NADP-dependent alcohol dehydrogenase: CUN60_11860.
* Phosphoenolpyruvate <=> Pyruvate. Nucleoside triphosphate + Pyruvate <=> NDP + Phosphoenolpyruvate (R02320, EC 2.7.1.40). Catalysed by pyruvate kinase: pyk.
* Oxaloacetate <=> L-Aspartate. L-Aspartate + H2O + Oxygen <=> Oxaloacetate + Ammonia + Hydrogen peroxide (R00357, EC 1.4.3.16). Catalysed by L-aspartate oxidase: CUN60_08495.
* Glyoxylate <=> Glycolate. Glycolate + NAD+ <=> Glyoxylate + NADH + H+ (R00717, EC 1.1.1.29). Catalysed by glycerate dehydrogenase: CUN60_09925.
* 2-Oxoglutarate <=> Succinyl-CoA. 2-Oxoglutarate + CoA + NAD+ <=> Succinyl-CoA + CO2 + NADH + H+ (R08549, EC 1.2.1.105). Catalysed by 2-oxoglutarate dehydrogenase E1 component: sucA; dihydrolipoyl dehydrogenase: lpdA; 2-oxoglutarate dehydrogenase E2 component (dihydrolipoamide succinyltransferase): CUN60_10345.
* (S)-Methylmalonate semialdehyde <=> Methylmalonate. (S)-Methylmalonate semialdehyde + NAD+ + H2O <=> Methylmalonate + NADH + H+ (R03869, EC 1.2.1.3). Catalysed by aldehyde dehydrogenase (NAD+): CUN60_11150.
* D-Phenylalanine <=> Phenylpyruvate. D-Phenylalanine + 2-Oxoglutarate <=> Phenylpyruvate + D-Glutamate (R01582, EC 2.6.1.21). Catalysed by D-alanine transaminase: CUN60_08165.
* L-Phenylalanine <=> 2-Phenylacetamide. L-Phenylalanine + Oxygen <=> 2-Phenylacetamide + CO2 (R00698, EC 1.11.1.21). Catalysed by catalase-peroxidase: katG (CUN60_00425), katG (CUN60_02700).
* 4-Coumaryl alcohol <=> p-Hydroxyphenyl lignin (R04007, EC 1.11.1.21). Catalysed by catalase-peroxidase: katG.
* Coniferyl alcohol <=> Guaiacyl lignin (R02596, EC 1.11.1.21). Catalysed by catalase-peroxidase: katG.
* Sinapyl alcohol <=> Syringyl lignin (R03919, EC 1.11.1.21). Catalysed by catalase-peroxidase: katG.
* Itaconate <=> Itaconyl-CoA. ATP + Itaconate + CoA <=> ADP + Orthophosphate + Itaconyl-CoA (R02404, EC 6.2.1.5). Catalysed by succinyl-CoA synthetase alpha subunit: CUN60_00890; succinyl-CoA synthetase beta subunit: CUN60_00895.
* D-Fructose 6-phosphate <=> D-Fructose 1,6-bisphosphate. Diphosphate + D-Fructose 6-phosphate <=> Orthophosphate + D-Fructose 1,6-bisphosphate (R00764, EC 2.7.1.90). Catalysed by ATP-dependent phosphofructokinase / diphosphate-dependent phosphofructokinase: CUN60_09200.
* GTP <=> Guanosine 3'-diphosphate 5'-triphosphate. ATP + GTP <=> AMP + Guanosine 3'-diphosphate 5'-triphosphate (R00429, EC 2.7.6.5). Catalysed by GTP pyrophosphokinase: CUN60_02165; GTP diphosphokinase / guanosine-3',5'-bis(diphosphate) 3'-diphosphatase: CUN60_09665.
* Guanosine 3'-diphosphate 5'-triphosphate <=> Guanosine 3',5'-bis(diphosphate). Guanosine 3'-diphosphate 5'-triphosphate + H2O <=> Guanosine 3',5'-bis(diphosphate) + Orthophosphate (R03409, EC 3.6.1.11, 3.6.1.40). Catalysed by exopolyphosphatase / guanosine-5'-triphosphate,3'-diphosphate pyrophosphatase: CUN60_04940.
* Guanosine 3',5'-bis(diphosphate) <=> GDP. Guanosine 3',5'-bis(diphosphate) + H2O <=> GDP + Diphosphate (R00336, EC 3.1.7.2). Catalysed by GTP diphosphokinase / guanosine-3',5'-bis(diphosphate) 3'-diphosphatase: CUN60_09665.
* GDP <=> GTP. GTP + Pyruvate <=> GDP + Phosphoenolpyruvate (R00430, EC 2.7.1.40). Catalysed by pyruvate kinase: pyk.
* GTP <=> 3',5'-Cyclic GMP. GTP <=> 3',5'-Cyclic GMP + Diphosphate (R00434, EC 4.6.1.1). Catalysed by adenylate cyclase: CUN60_01615, CUN60_10235.
* Guanine <=> GMP. GMP + Diphosphate <=> Guanine + 5-Phospho-alpha-D-ribose 1-diphosphate (R01229, EC 2.4.2.8). Catalysed by hypoxanthine phosphoribosyltransferase: CUN60_03875.
* Xanthine <=> Xanthosine 5'-phosphate. Xanthosine 5'-phosphate + Diphosphate <=> Xanthine + 5-Phospho-alpha-D-ribose 1-diphosphate (R02142, EC 2.4.2.8). Catalysed by hypoxanthine phosphoribosyltransferase: CUN60_03875.
* Xanthosine 5'-phosphate <=> Xanthosine. Xanthosine 5'-phosphate + H2O <=> Xanthosine + Orthophosphate (R02719, EC 3.1.3.5). Catalysed by 5'/3'-nucleotidase: surE; 5'-nucleotidase / UDP-sugar diphosphatase: CUN60_05225.
* Xanthosine <=> Xanthine. Xanthosine + Orthophosphate <=> Xanthine + alpha-D-Ribose 1-phosphate (R02297, EC 2.4.2.1). Catalysed by purine-nucleoside phosphorylase: deoD.
* dGTP <=> dGMP. dGTP + H2O <=> dGMP + Diphosphate (R01855, EC 3.6.1.-). Catalysed by XTP/dITP diphosphohydrolase: rdgB (CUN60_02500).
* dGTP <=> Deoxyguanosine. dGTP + H2O <=> Deoxyguanosine + Triphosphate (R01856, EC 3.1.5.1). Catalysed by dGTPase: CUN60_02160.
* Deoxyguanosine <=> dGMP. dGMP + H2O <=> Deoxyguanosine + Orthophosphate (R01968, EC 3.1.3.5). Catalysed by 5'/3'-nucleotidase: surE; 5'-nucleotidase / UDP-sugar diphosphatase: CUN60_05225.
* Deoxyguanosine <=> Guanine. Deoxyguanosine + Orthophosphate <=> Guanine + 2-Deoxy-D-ribose 1-phosphate (R01969, EC 2.4.2.1). Catalysed by purine-nucleoside phosphorylase: deoD.
* Dihydrofolate <=> Folate. Dihydrofolate + NAD+ <=> Folate + NADH + H+ (R02235, EC 1.5.1.3). Catalysed by dihydrofolate reductase: CUN60_07855.
* Folate <=> Tetrahydrofolate. Tetrahydrofolate + 2 NAD+ <=> Folate + 2 NADH + 2 H+ (R00937, EC 1.5.1.3). Catalysed by dihydrofolate reductase: CUN60_07855.
* Tetrahydrofolate <=> 10-Formyltetrahydrofolate. 10-Formyltetrahydrofolate + H2O <=> Formate + Tetrahydrofolate (R00944, EC 3.5.1.10). Catalysed by formyltetrahydrofolate deformylase: purU (CUN60_06235).
* Folinic acid <=> 5,10-Methenyltetrahydrofolate. ATP + Folinic acid + H+ <=> ADP + Orthophosphate + 5,10-Methenyltetrahydrofolate (R02301, EC 6.3.3.2). Catalysed by 5-formyltetrahydrofolate cyclo-ligase: CUN60_01900.
* Tetrahydrofolate <=> 10-Formyltetrahydrofolate. L-Methionyl-tRNA + 10-Formyltetrahydrofolate <=> Tetrahydrofolate + N-Formylmethionyl-tRNA (R03940, EC 2.1.2.9). Catalysed by methionyl-tRNA formyltransferase: CUN60_09280.
* Tetrahydrofolate <=> 5,10-Methenyltetrahydrofolate. 5'-Phosphoribosylglycinamide + 5,10-Methenyltetrahydrofolate + H2O <=> 5'-Phosphoribosyl-N-formylglycinamide + Tetrahydrofolate (R04326, EC 2.1.2.2). Catalysed by phosphoribosylglycinamide formyltransferase 1: CUN60_09360.
* Folate <=> Tetrahydrofolate. Tetrahydrofolate + 2 NADP+ <=> Folate + 2 NADPH + 2 H+ (R00940, EC 1.5.1.3). Catalysed by dihydrofolate reductase: CUN60_07855.
* Dihydrofolate <=> Folate. Dihydrofolate + NADP+ <=> Folate + NADPH + H+ (R02236, EC 1.5.1.3). Catalysed by dihydrofolate reductase: CUN60_07855.
* P1,P4-Bis(5'-adenosyl)tetraphosphate <=> ADP. P1,P4-Bis(5'-adenosyl)tetraphosphate + H2O <=> 2 ADP (R00125, EC 3.6.1.41). Catalysed by bis(5'-nucleosyl)-tetraphosphatase (symmetrical): CUN60_09960.
* Adenosine <=> Adenine. Adenosine + Orthophosphate <=> Adenine + alpha-D-Ribose 1-phosphate (R01561, EC 2.4.2.1). Catalysed by purine-nucleoside phosphorylase: deoD; purine-nucleoside/S-methyl-5'-thioadenosine phosphorylase / adenosine deaminase: CUN60_05880.
* AMP <=> Adenine. AMP + Diphosphate <=> Adenine + 5-Phospho-alpha-D-ribose 1-diphosphate (R00190, EC 2.4.2.7). Catalysed by adenine phosphoribosyltransferase: CUN60_07680.
* ATP <=> 3',5'-Cyclic AMP. ATP <=> 3',5'-Cyclic AMP + Diphosphate (R00089, EC 4.6.1.1). Catalysed by adenylate cyclase: CUN60_01615, CUN60_10235.
* dATP <=> dADP. dATP + Pyruvate <=> dADP + Phosphoenolpyruvate (R01138, EC 2.7.1.40). Catalysed by pyruvate kinase: pyk.
* dADP <=> dAMP. ATP + dAMP <=> ADP + dADP (R01547, EC 2.7.4.3). Catalysed by adenylate kinase: CUN60_09885.
* dAMP <=> Deoxyadenosine. dAMP + H2O <=> Deoxyadenosine + Orthophosphate (R02088, EC 3.1.3.5). Catalysed by 5'/3'-nucleotidase: surE; 5'-nucleotidase / UDP-sugar diphosphatase: CUN60_05225.
* Deoxyadenosine <=> Deoxyinosine. Deoxyadenosine + H2O <=> Deoxyinosine + Ammonia (R02556, EC 3.5.4.4). Catalysed by adenosine deaminase: add.
* Deoxyadenosine <=> Adenine. Deoxyadenosine + Orthophosphate <=> Adenine + 2-Deoxy-D-ribose 1-phosphate (R02557, EC 2.4.2.1). Catalysed by purine-nucleoside phosphorylase: deoD.
* L-Methionine <=> L-Methionine S-oxide. L-Methionine + Thioredoxin disulfide + H2O <=> L-Methionine S-oxide + Thioredoxin (R02025, EC 1.8.4.14). Catalysed by L-methionine (R)-S-oxide reductase: CUN60_03770.
* Cob(I)yrinate a,c diamide <=> Adenosyl cobyrinate a,c diamide. Cob(I)yrinate a,c diamide + ATP <=> Adenosyl cobyrinate a,c diamide + Triphosphate (R05220, EC 2.5.1.17). Catalysed by cob(I)alamin adenosyltransferase: CUN60_09350.
* 1-(5'-Phosphoribosyl)-5-amino-4-imidazolecarboxamide <=> 5-Amino-4-imidazolecarboxyamide. 1-(5'-Phosphoribosyl)-5-amino-4-imidazolecarboxamide + Diphosphate <=> 5-Amino-4-imidazolecarboxyamide + 5-Phospho-alpha-D-ribose 1-diphosphate (R04378, EC 2.4.2.7). Catalysed by adenine phosphoribosyltransferase: CUN60_07680.
* Hypoxanthine <=> Adenine. Adenine + H2O <=> Hypoxanthine + Ammonia (R01244, EC 3.5.4.2). Catalysed by adenine deaminase: CUN60_10290.
* Hypoxanthine <=> Deoxyinosine. Deoxyinosine + Orthophosphate <=> Hypoxanthine + 2-Deoxy-D-ribose 1-phosphate (R02748, EC 2.4.2.1). Catalysed by purine-nucleoside phosphorylase: deoD.
* IMP <=> Hypoxanthine. IMP + Diphosphate <=> Hypoxanthine + 5-Phospho-alpha-D-ribose 1-diphosphate (R01132, EC 2.4.2.8). Catalysed by hypoxanthine phosphoribosyltransferase: CUN60_03875.
* IMP <=> GMP. IMP + Ammonia + NADP+ <=> GMP + NADPH + H+ (R01134, EC 1.7.1.7). Catalysed by GMP reductase: CUN60_03490.
* Dimethylallyl diphosphate <=> tRNA containing 6-isopentenyladenosine. Dimethylallyl diphosphate + tRNA adenine <=> Diphosphate + tRNA containing 6-isopentenyladenosine (R01122, EC 2.5.1.75). Catalysed by tRNA dimethylallyltransferase: CUN60_06765.
* 3-Methyl-2-oxobutanoic acid <=> [Dihydrolipoyllysine-residue (2-methylpropanoyl)transferase] S-(2-methylpropanoyl)dihydrolipoyllysine. 3-Methyl-2-oxobutanoic acid + Enzyme N6-(lipoyl)lysine <=> [Dihydrolipoyllysine-residue (2-methylpropanoyl)transferase] S-(2-methylpropanoyl)dihydrolipoyllysine + CO2 (R01701, EC 1.2.4.4). Catalysed by 2-oxoisovalerate dehydrogenase E1 component: CUN60_05185.
* 2-Oxobutanoate <=> 2-(alpha-Hydroxypropyl)thiamine diphosphate. 2-Oxobutanoate + Thiamin diphosphate <=> 2-(alpha-Hydroxypropyl)thiamine diphosphate + CO2 (R10996, EC 1.2.4.4). Catalysed by 2-oxoisovalerate dehydrogenase E1 component: CUN60_05185.
* 2-(alpha-Hydroxypropyl)thiamine diphosphate <=> Enzyme N6-(S-propyldihydrolipoyl)lysine. 2-(alpha-Hydroxypropyl)thiamine diphosphate + Enzyme N6-(lipoyl)lysine <=> Enzyme N6-(S-propyldihydrolipoyl)lysine + Thiamin diphosphate (R10997, EC 1.2.4.4). Catalysed by 2-oxoisovalerate dehydrogenase E1 component: CUN60_05185.
* (S)-3-Methyl-2-oxopentanoic acid <=> [Dihydrolipoyllysine-residue (2-methylpropanoyl)transferase] S-(2-methylbutanoyl)dihydrolipoyllysine. (S)-3-Methyl-2-oxopentanoic acid + Enzyme N6-(lipoyl)lysine <=> [Dihydrolipoyllysine-residue (2-methylpropanoyl)transferase] S-(2-methylbutanoyl)dihydrolipoyllysine + CO2 (R04225, EC 1.2.4.4). Catalysed by 2-oxoisovalerate dehydrogenase E1 component: CUN60_05185.
* D-Fructose <=> D-Fructose 6-phosphate. ATP + D-Fructose <=> ADP + D-Fructose 6-phosphate (R00760, EC 2.7.1.4). Catalysed by fructokinase: CUN60_10150.
* D-Fructose 1-phosphate <=> Glycerone phosphate. D-Fructose 1-phosphate <=> Glycerone phosphate + D-Glyceraldehyde (R02568, EC 4.1.2.13). Catalysed by fructose-bisphosphate aldolase, class II: CUN60_05335.
* D-Mannose <=> D-Mannose 6-phosphate. Protein N(pi)-phospho-L-histidine + D-Mannose <=> Protein histidine + D-Mannose 6-phosphate (R02630, EC 2.7.1.191). Catalysed by mannose PTS system EIIA component: CUN60_07455.
* alpha-D-Glucose <=> beta-D-Glucose (R01602, EC 5.1.3.3). Catalysed by aldose 1-epimerase: CUN60_05495.
* beta-D-Glucose <=> beta-D-Glucose 6-phosphate. ATP + beta-D-Glucose <=> ADP + beta-D-Glucose 6-phosphate (R01600, EC 2.7.1.2). Catalysed by glucokinase: CUN60_10500; glucokinase: CUN60_04065.
* CTP <=> CMP. CTP + H2O <=> CMP + Diphosphate (R00515, EC 3.6.1.-). Catalysed by nucleoside triphosphate pyrophosphatase: maf (CUN60_03570).
* CMP <=> Cytidine. CMP + H2O <=> Cytidine + Orthophosphate (R00511, EC 3.1.3.5). Catalysed by 5'/3'-nucleotidase: surE; 5'-nucleotidase / UDP-sugar diphosphatase: CUN60_05225.
* Cytidine <=> Uridine. Cytidine + H2O <=> Uridine + Ammonia (R01878, EC 3.5.4.5). Catalysed by cytidine deaminase: CUN60_01015.
* CMP <=> Cytidine. ATP + Cytidine <=> ADP + CMP (R00513, EC 2.7.1.48). Catalysed by uridine kinase: CUN60_00945, CUN60_00950.
* CMP <=> Cytidine. UTP + Cytidine <=> UDP + CMP (R00516). Catalysed by uridine kinase: CUN60_00945, CUN60_00950.
* CMP <=> Cytidine. GTP + Cytidine <=> GDP + CMP (R00517, EC 2.7.1.48). Catalysed by uridine kinase: CUN60_00945, CUN60_00950.
* CMP <=> Cytidine. dATP + Cytidine <=> dADP + CMP (R01548). Catalysed by uridine kinase: CUN60_00945, CUN60_00950.
* CMP <=> Cytidine. dGTP + Cytidine <=> dGDP + CMP (R02091). Catalysed by uridine kinase: CUN60_00945, CUN60_00950.
* CMP <=> Cytidine. dCTP + Cytidine <=> dCDP + CMP (R02371). Catalysed by uridine kinase: CUN60_00945, CUN60_00950.
* CMP <=> Cytidine. dUTP + Cytidine <=> dUDP + CMP (R02372). Catalysed by uridine kinase: CUN60_00945, CUN60_00950.
* CDP <=> CMP. ATP + CMP <=> ADP + CDP (R00512, EC 2.7.4.25). Catalysed by CMP/dCMP kinase: CUN60_09645.
* dCTP <=> dUTP. dCTP + H2O <=> dUTP + Ammonia (R02325, EC 3.5.4.13). Catalysed by dCTP deaminase: CUN60_03845.
* dUDP <=> dUMP. ATP + dUMP <=> ADP + dUDP (R02098, EC 2.7.4.9). Catalysed by dTMP kinase: CUN60_08565.
* D-Lysine <=> 6-Amino-2-oxohexanoate. D-Lysine + 2-Oxo acid <=> 6-Amino-2-oxohexanoate + D-Amino acid (R02851, EC 2.6.1.21). Catalysed by D-alanine transaminase: CUN60_08165.
* L-Serine <=> Dehydroalanine. L-Serine <=> Dehydroalanine + H2O (R00590, EC 4.3.1.17). Catalysed by L-serine dehydratase: CUN60_01290.
* L-Serine <=> 5,10-Methylenetetrahydromethanopterin. L-Serine + 5,6,7,8-Tetrahydromethanopterin <=> 5,10-Methylenetetrahydromethanopterin + Glycine + H2O (R09099, EC 2.1.2.1). Catalysed by glycine hydroxymethyltransferase: glyA.
* Chitin <=> N-Acetyl-D-glucosamine. Chitin + H2O <=> N-Acetyl-D-glucosamine + Chitin (R01206, EC 3.2.1.14). Catalysed by chitinase: CUN60_03045; basic endochitinase B: CUN60_12700.
* Chitin <=> Chitobiose. Chitin + H2O <=> Chitobiose + Chitin (R02334, EC 3.2.1.14). Catalysed by chitinase: CUN60_03045; basic endochitinase B: CUN60_12700.
* Chitobiose <=> N-Acetyl-D-glucosamine. Chitobiose + H2O <=> 2 N-Acetyl-D-glucosamine (R00022, EC 3.2.1.52). Catalysed by hexosaminidase: CUN60_05215, CUN60_07820, CUN60_11385, CUN60_12600.
* Uroporphyrinogen I <=> Coproporphyrinogen I. Uroporphyrinogen I <=> Coproporphyrinogen I + 4 CO2 (R04972, EC 4.1.1.37). Catalysed by uroporphyrinogen decarboxylase: CUN60_00840.
* Heme <=> Heme O. Heme + H2O + trans,trans-Farnesyl diphosphate <=> Heme O + Diphosphate (R07411, EC 2.5.1.141). Catalysed by heme o synthase: CUN60_01220.
* L-Proline <=> Hydroxyproline. L-Proline + 2-Oxoglutarate + Oxygen <=> Hydroxyproline + Succinate + CO2 (R01252, EC 1.14.11.2). Catalysed by prolyl 4-hydroxylase: CUN60_12750.
* Hydroxyproline <=> L-1-Pyrroline-3-hydroxy-5-carboxylate. Hydroxyproline + NAD+ <=> L-1-Pyrroline-3-hydroxy-5-carboxylate + NADH + H+ (R03291, EC 1.5.1.2). Catalysed by pyrroline-5-carboxylate reductase: CUN60_12365.
* Hydroxyproline <=> L-1-Pyrroline-3-hydroxy-5-carboxylate. Hydroxyproline + NADP+ <=> L-1-Pyrroline-3-hydroxy-5-carboxylate + NADPH + H+ (R03293, EC 1.5.1.2). Catalysed by pyrroline-5-carboxylate reductase: CUN60_12365.
* alpha-D-Ribose 1-phosphate <=> D-Ribose 5-phosphate (R01057, EC 5.4.2.2, 5.4.2.7). Catalysed by phosphoglucomutase: CUN60_06000; phosphopentomutase: CUN60_09075; phosphomannomutase / phosphoglucomutase: CUN60_08870.
* UMP <=> UTP. UTP + H2O <=> UMP + Diphosphate (R00662, EC 3.6.1.-). Catalysed by nucleoside triphosphate pyrophosphatase: maf.
* UMP <=> Uridine. UMP + H2O <=> Uridine + Orthophosphate (R00963, EC 3.1.3.5). Catalysed by 5'/3'-nucleotidase: surE; 5'-nucleotidase / UDP-sugar diphosphatase: CUN60_05225.
* UMP <=> Uracil. UMP + Diphosphate <=> Uracil + 5-Phospho-alpha-D-ribose 1-diphosphate (R00966, EC 2.4.2.9). Catalysed by uracil phosphoribosyltransferase: CUN60_12005.
* UMP <=> Uridine. UTP + Uridine <=> UDP + UMP (R00967). Catalysed by uridine kinase: CUN60_00945, CUN60_00950.
* UMP <=> Uridine. GTP + Uridine <=> GDP + UMP (R00968, EC 2.7.1.48). Catalysed by uridine kinase: CUN60_00945, CUN60_00950.
* UMP <=> Uridine. ITP + Uridine <=> IDP + UMP (R00970). Catalysed by uridine kinase: CUN60_00945, CUN60_00950.
* UMP <=> Uridine. dGTP + Uridine <=> dGDP + UMP (R01880). Catalysed by uridine kinase: CUN60_00945, CUN60_00950.
* UMP <=> Uridine. dTTP + Uridine <=> dTDP + UMP (R02097). Catalysed by uridine kinase: CUN60_00945, CUN60_00950.
* UMP <=> Uridine. dCTP + Uridine <=> dCDP + UMP (R02327). Catalysed by uridine kinase: CUN60_00945, CUN60_00950.
* UMP <=> Uridine. dUTP + Uridine <=> dUDP + UMP (R02332). Catalysed by uridine kinase: CUN60_00945, CUN60_00950.
* Thiamin diphosphate <=> Thiamin monophosphate. Thiamin diphosphate + H2O <=> Thiamin monophosphate + Orthophosphate (R00615, EC 3.6.1.-). Catalysed by ribosome biogenesis GTPase / thiamine phosphate phosphatase: rsgA.
* Thiamin diphosphate <=> Thiamin triphosphate. Thiamin diphosphate + ADP <=> Thiamin triphosphate + AMP (R11319, EC 2.7.4.3). Catalysed by adenylate kinase: CUN60_09885.
* Inositol 1-phosphate <=> myo-Inositol. Inositol 1-phosphate + H2O <=> myo-Inositol + Orthophosphate (R01185, EC 3.1.3.25). Catalysed by myo-inositol-1(or 4)-monophosphatase: CUN60_11405.
* Menaquinone <=> Menaquinol. Menaquinone + H+ + NADH <=> Menaquinol + NAD+ (R02964, EC 1.6.5.2). Catalysed by NAD(P)H dehydrogenase (quinone): CUN60_01280, CUN60_02475, CUN60_06270.
* 2-Polyprenyl-6-methoxyphenol <=> 2-Polyprenyl-6-methoxy-1,4-benzoquinone. 2-Polyprenyl-6-methoxyphenol + Oxygen <=> 2-Polyprenyl-6-methoxy-1,4-benzoquinone + H2O (R08773, EC 1.14.13.-). Catalysed by 2-octaprenyl-6-methoxyphenol hydroxylase: CUN60_02370.
* 2-Polyprenyl-6-methoxy-1,4-benzoquinone <=> 2-Polyprenyl-3-methyl-6-methoxy-1,4-benzoquinone. 2-Polyprenyl-6-methoxy-1,4-benzoquinone + S-Adenosyl-L-methionine <=> 2-Polyprenyl-3-methyl-6-methoxy-1,4-benzoquinone + S-Adenosyl-L-homocysteine (R08774). Catalysed by demethylmenaquinone methyltransferase / 2-methoxy-6-polyprenyl-1,4-benzoquinol methylase: CUN60_11675.
* 2-Polyprenyl-3-methyl-6-methoxy-1,4-benzoquinone <=> 2-Polyprenyl-3-methyl-5-hydroxy-6-methoxy-1,4-benzoquinone. 2-Polyprenyl-3-methyl-6-methoxy-1,4-benzoquinone + Reduced acceptor + Oxygen <=> 2-Polyprenyl-3-methyl-5-hydroxy-6-methoxy-1,4-benzoquinone + Acceptor + H2O (R08775, EC 1.14.13.-). Catalysed by 3-demethoxyubiquinol 3-hydroxylase: CUN60_02870.
* Links Ubiquinol and Ubiquinone. 2 Ubiquinol + Oxygen + 4 H+ <=> 2 Ubiquinone + 2 H2O + 4 H+ (R11325, EC 7.1.1.7). Catalysed by cytochrome bd ubiquinol oxidase subunit I: CUN60_03140, CUN60_04730; cytochrome bd ubiquinol oxidase subunit II: cydB (CUN60_03135), cydB (CUN60_04735).
* Links Ubiquinol and Ubiquinone. 2 Ubiquinol + Oxygen + 8 H+ <=> 2 Ubiquinone + 2 H2O + 8 H+ (R11335, EC 7.1.1.3). Catalysed by cytochrome o ubiquinol oxidase subunit II: cyoA (CUN60_01200).
* meso-2,6-Diaminoheptanedioate <=> UDP-N-acetylmuramoyl-L-alanyl-gamma-D-glutamyl-meso-2,6-diaminopimelate. ATP + UDP-N-acetylmuramoyl-L-alanyl-D-glutamate + meso-2,6-Diaminoheptanedioate <=> ADP + Orthophosphate + UDP-N-acetylmuramoyl-L-alanyl-gamma-D-glutamyl-meso-2,6-diaminopimelate (R02788, EC 6.3.2.13). Catalysed by UDP-N-acetylmuramoyl-L-alanyl-D-glutamate--2,6-diaminopimelate ligase: CUN60_02130.
* UDP-N-acetylmuramoyl-L-alanyl-gamma-D-glutamyl-meso-2,6-diaminopimelate <=> UDP-N-acetylmuramoyl-L-alanyl-D-glutamyl-6-carboxy-L-lysyl-D-alanyl-D-alanine. ATP + UDP-N-acetylmuramoyl-L-alanyl-gamma-D-glutamyl-meso-2,6-diaminopimelate + D-Alanyl-D-alanine <=> ADP + Orthophosphate + UDP-N-acetylmuramoyl-L-alanyl-D-glutamyl-6-carboxy-L-lysyl-D-alanyl-D-alanine (R04617, EC 6.3.2.10). Catalysed by UDP-N-acetylmuramoyl-tripeptide--D-alanyl-D-alanine ligase: CUN60_02135.
* UDP-N-acetylmuramoyl-L-alanyl-D-glutamyl-6-carboxy-L-lysyl-D-alanyl-D-alanine <=> Undecaprenyl-diphospho-N-acetylmuramoyl-L-alanyl-D-glutamyl-meso-2,6-diaminopimeloyl-D-alanyl-D-alanine. UDP-N-acetylmuramoyl-L-alanyl-D-glutamyl-6-carboxy-L-lysyl-D-alanyl-D-alanine + di-trans,poly-cis-Undecaprenyl phosphate <=> UMP + Undecaprenyl-diphospho-N-acetylmuramoyl-L-alanyl-D-glutamyl-meso-2,6-diaminopimeloyl-D-alanyl-D-alanine (R05630, EC 2.7.8.13). Catalysed by phospho-N-acetylmuramoyl-pentapeptide-transferase: CUN60_02140.
* Undecaprenyl-diphospho-N-acetylmuramoyl-L-alanyl-D-glutamyl-meso-2,6-diaminopimeloyl-D-alanyl-D-alanine <=> Undecaprenyl-diphospho-N-acetylmuramoyl-(N-acetylglucosamine)-L-alanyl-D-glutamyl-meso-2,6-diaminopimeloyl-D-alanyl-D-alanine. Undecaprenyl-diphospho-N-acetylmuramoyl-L-alanyl-D-glutamyl-meso-2,6-diaminopimeloyl-D-alanyl-D-alanine + UDP-N-acetyl-alpha-D-glucosamine <=> Undecaprenyl-diphospho-N-acetylmuramoyl-(N-acetylglucosamine)-L-alanyl-D-glutamyl-meso-2,6-diaminopimeloyl-D-alanyl-D-alanine + UDP (R05032, EC 2.4.1.227). Catalysed by UDP-N-acetylglucosamine--N-acetylmuramyl-(pentapeptide) pyrophosphoryl-undecaprenol N-acetylglucosamine transferase: murG (CUN60_02155).
* Sucrose <=> D-Glucose + D-Fructose. Sucrose + H2O <=> D-Fructose + D-Glucose (R00801, EC 3.2.1.20). Catalysed by alpha-glucosidase: CUN60_06365.
* Cellulose <=> Cellodextrin. Cellulose + H2O <=> Cellulose + Cellodextrin (R11307, EC 3.2.1.4). Catalysed by endoglucanase: CUN60_02795.
* Cellodextrin <=> Cellobiose (R11308, EC 3.2.1.4). Catalysed by endoglucanase: CUN60_02795.
* D-Glucuronolactone <=> D-Glucarate. D-Glucuronolactone + NAD+ + 2 H2O <=> D-Glucarate + NADH + H+ (R02957, EC 1.2.1.3). Catalysed by aldehyde dehydrogenase (NAD+): CUN60_11150.
* Indole-3-acetaldehyde <=> Indole-3-acetate. Indole-3-acetaldehyde + NAD+ + H2O <=> Indole-3-acetate + NADH + H+ (R02678, EC 1.2.1.3). Catalysed by aldehyde dehydrogenase (NAD+): CUN60_11150.
* 3-Hydroxyanthranilate <=> Cinnavalininate. 2 3-Hydroxyanthranilate + 4 Oxygen <=> Cinnavalininate + 2 Superoxide + 2 Hydrogen peroxide + 2 H+ (R02670, EC 1.11.1.21). Catalysed by catalase-peroxidase: katG.
* Nicotinate <=> Nicotinamide. Nicotinamide + H2O <=> Nicotinate + Ammonia (R01268, EC 3.5.1.19). Catalysed by nicotinamidase/pyrazinamidase: CUN60_02925.
* Nicotinate D-ribonucleotide <=> Deamino-NAD+. Deamino-NAD+ + H2O <=> AMP + Nicotinate D-ribonucleotide (R03004, EC 3.6.1.22). Catalysed by NAD+ diphosphatase: CUN60_00090.
* Nicotinate D-ribonucleotide <=> Nicotinate D-ribonucleoside. Nicotinate D-ribonucleotide + H2O <=> Nicotinate D-ribonucleoside + Orthophosphate (R03346, EC 3.1.3.5). Catalysed by 5'/3'-nucleotidase: surE; 5'-nucleotidase / UDP-sugar diphosphatase: CUN60_05225.
* Nicotinate D-ribonucleoside <=> Nicotinate. Nicotinate D-ribonucleoside + Orthophosphate <=> Nicotinate + alpha-D-Ribose 1-phosphate + H+ (R02295, EC 2.4.2.1). Catalysed by purine-nucleoside phosphorylase: deoD.
* NAD+ <=> NADP+. ATP + NAD+ <=> ADP + NADP+ (R00104, EC 2.7.1.23). Catalysed by NAD+ kinase: CUN60_12375.
* dGDP <=> dGTP. dGTP + Pyruvate <=> dGDP + Phosphoenolpyruvate (R01858, EC 2.7.1.40). Catalysed by pyruvate kinase: pyk.
* dGDP <=> dGMP. ATP + dGMP <=> ADP + dGDP (R02090, EC 2.7.4.8). Catalysed by guanylate kinase: CUN60_09655.
* dCDP <=> dCMP. ATP + dCMP <=> ADP + dCDP (R01665, EC 2.7.4.25). Catalysed by CMP/dCMP kinase: CUN60_09645.
* Links Enzyme N6-(lipoyl)lysine + 4-Methyl-2-oxopentanoate and [Dihydrolipoyllysine-residue (2-methylpropanoyl)transferase] S-(3-methylbutanoyl)dihydrolipoyllysine. 4-Methyl-2-oxopentanoate + Enzyme N6-(lipoyl)lysine <=> [Dihydrolipoyllysine-residue (2-methylpropanoyl)transferase] S-(3-methylbutanoyl)dihydrolipoyllysine + CO2 (R01702, EC 1.2.4.4). Catalysed by 2-oxoisovalerate dehydrogenase E1 component: CUN60_05185.
